Cardiolipin Biosynthesis CL(12:0/a-13:0/23:0/i-24:0) (SMP0191827)

Organism: Homo sapiens
Category: Metabolite Pathway / Metabolic

Description:
Cardiolipin (CL) is an important component of the inner mitochondrial membrane where it constitutes about 20% of the total lipid composition. It is essential for the optimal function of numerous enzymes that are involved in mitochondrial energy metabolism (Wikipedia). Cardiolipin biosynthesis occurs mainly in the mitochondria, but there also exists an alternative synthesis route for CDP-diacylglycerol that takes place in the endoplasmic reticulum. This second route may supplement this pathway. All membrane-localized enzymes are coloured dark green in the image. First, dihydroxyacetone phosphate (or glycerone phosphate) from glycolysis is used by the cytosolic enzyme glycerol-3-phosphate dehydrogenase [NAD(+)] to synthesize sn-glycerol 3-phosphate. Second, the mitochondrial outer membrane enzyme glycerol-3-phosphate acyltransferase esterifies an acyl-group to the sn-1 position of sn-glycerol 3-phosphate to form 1-acyl-sn-glycerol 3-phosphate (lysophosphatidic acid or LPA). Third, the enzyme 1-acyl-sn-glycerol-3-phosphate acyltransferase converts LPA into phosphatidic acid (PA or 1,2-diacyl-sn-glycerol 3-phosphate) by esterifying an acyl-group to the sn-2 position of the glycerol backbone. PA is then transferred to the inner mitochondrial membrane to continue cardiolipin synthesis. Fourth, magnesium-dependent phosphatidate cytidylyltransferase catalyzes the conversion of PA into CDP-diacylglycerol. Fifth, CDP-diacylglycerol--glycerol-3-phosphate 3-phosphatidyltransferase synthesizes phosphatidylglycerophosphate (PGP). Sixth, phosphatidylglycerophosphatase and protein-tyrosine phosphatase dephosphorylates PGP to form phosphatidylglycerol (PG). Last, cardiolipin synthase catalyzes the synthesis of cardiolipin by transferring a phosphatidyl group from a second CDP-diacylglycerol to PG. It requires a divalent metal cation cofactor.

References:
PMID 16678169, PMID 21173190, PMID 22409430, PMID 18238778, PMID 16460752, PMID 24549054, PMID 7772607, PMID 14702039, PMID 17974005